thiazole biosynthesis I (facultative anaerobic bacteria) in Bilophila wadsworthia ATCC 49260
Subsystem of Generated by homology with MetaCyc database (JunGeng/Microbiota-D3), a genome-scale metabolic model of Bilophila wadsworthia ATCC 49260. It holds 5 reactions and 6 genes.

1. 1-deoxy-D-xylulose-5-phosphate synthase;1-deoxy-D-xylulose 5-phosphate synthase;1-deoxyxylulose-5-phosphate synthase, EC 2.2.1.7
   D-glyceraldehyde 3-phosphate + H+ + pyruvate → CO2 + 1-deoxy-D-xylulose 5-phosphate  (system)
   Genes: WP_005025425.1 or WP_029434541.1 or WP_029436005.1

2. thiazole synthase;1-deoxy-D-xylulose 5-phosphate:thiol sulfurtransferase, EC 2.8.1.10
   2-iminoacetate + 1-deoxy-D-xylulose 5-phosphate + C-terminal Gly-NH-CH(2)-C(O)SH residue → 2-[(2R,5Z)-2-carboxy-4-methylthiazol-5(2H)-ylidene]ethyl phosphate + C-terminal Gly-Gly residue + 2 H2O  (system)
   Genes: WCP94_RS04830 [WP_005030445.1]
   Evidence: PMID 14567704

3. 2-iminoacetate synthase, EC 4.1.99.19
   NADPH + S-Adenosyl-L-methionine + L-tyrosine → 5'-deoxyadenosine + 4-methylphenol + 2-iminoacetate + L-methionine + NADP+ + H+  (system)
   Genes: WP_029435957.1
   Evidence: PMID 17403671

4. cysteine desulfurase;L-cysteine:[protein cysteine] sulfurtransferase
   L-cysteine + -Cys- → L-alanine + C15812  (system)
   Genes: WP_029434927.1

5. cysteine :[Thil sulfur-protein cysteine] sulfurtransferase
   C15812 + Sulfur-Carrier-Proteins-ThiI → -Cys- + C15812  (system)
   Genes: WP_029434927.1
   Evidence: PMID 12714048

Genes: WP_029434927.1, WP_005025425.1, WP_029434541.1, WP_029436005.1, WCP94_RS04830, WP_029435957.1